A KEGG organism pathway
Organism: Shigella flexneri Shi06HN006 (serotype Yv) (Prokaryotes > Bacteria > Enterobacteria > Shigella)
The steps and any description are KEGG's general ones. This genome's genes are matched to them by orthology.

[Reactions]
Palmitoyl-CoA => 3-Dehydrosphinganine. Palmitoyl-CoA + L-Serine <=> 3-Dehydrosphinganine + CoA + CO2 (R01281, EC 2.3.1.50). Catalysed by serine palmitoyltransferase: SFyv_4397.
3-Dehydrosphinganine => Oxidized ceramide. 3-Dehydrosphinganine + Acyl-CoA <=> Oxidized ceramide + CoA (R13552, EC 2.3.1.-). Catalysed by bacterial ceramide synthase: SFyv_4391.
Oxidized ceramide <=> Dihydroceramide (R13564, EC 1.-.-.-). Catalysed by ceramide reductase: SFyv_4394.
Digalactosylceramide => Galactosylceramide. Digalactosylceramide + H2O <=> Galactosylceramide + D-Galactose (R04019, EC 3.2.1.22). Catalysed by alpha-galactosidase: SFyv_5956.
alpha-D-Galactosyl-(1->4)-beta-D-galactosyl-(1->4)-beta-D-glucosyl-(1<->1)-ceramide => Lactosylceramide. alpha-D-Galactosyl-(1->4)-beta-D-galactosyl-(1->4)-beta-D-glucosyl-(1<->1)-ceramide + H2O <=> D-Galactose + Lactosylceramide (R03618, EC 3.2.1.22). Catalysed by alpha-galactosidase: SFyv_5956.

The pathway described above: Sphingolipid metabolism - Shigella flexneri Shi06HN006 (serotype Yv)
KEGG pathway sfs00600
Class: Metabolism > Lipid metabolism
